Tryptophan metabolism - Halobacterium salinarum R1
KEGG pathway hsl00380
Organism: Halobacterium salinarum R1 (Prokaryotes > Archaea > Methanobacteriota > Halobacterium)
Derived from the reference map by orthology, which does not show that the pathway is active here.
Class: Metabolism > Amino acid metabolism

Reactions:
  3-Hydroxy-L-kynurenine => 3-Hydroxyanthranilate. 3-Hydroxy-L-kynurenine + H2O <=> 3-Hydroxyanthranilate + L-Alanine (R02668, EC 3.7.1.3). Catalysed by kynureninase: kynU (OE_2332F).
  L-Tryptophan => Indole. L-Tryptophan + H2O <=> Indole + Pyruvate + Ammonia (R00673, EC 4.1.99.1). Catalysed by tryptophanase: tnaA (OE_4331R).
  3-Hydroxyanthranilate => Cinnavalininate. 2 3-Hydroxyanthranilate + 4 Oxygen <=> Cinnavalininate + 2 Superoxide + 2 Hydrogen peroxide + 2 H+ (R02670, EC 1.11.1.21). Catalysed by catalase-peroxidase: katG (OE_5186R).
  Indole-3-acetaldehyde => Indole-3-acetate. Indole-3-acetaldehyde + NAD+ + H2O <=> Indole-3-acetate + NADH + H+ (R02678, EC 1.2.1.3). Catalysed by aldehyde dehydrogenase (NAD+): aldH2 (OE_2133R), aldH1 (OE_4529F).
  L-Formylkynurenine => Formylanthranilate. L-Formylkynurenine + H2O <=> Formylanthranilate + L-Alanine (R03936, EC 3.7.1.3). Catalysed by kynureninase: kynU.
  L-Kynurenine => Anthranilate. L-Kynurenine + H2O <=> Anthranilate + L-Alanine (R00987, EC 3.7.1.3). Catalysed by kynureninase: kynU.
  2-Oxoadipate => Glutaryl-CoA. 2-Oxoadipate + CoA + NAD+ <=> Glutaryl-CoA + CO2 + NADH + H+ (R01933, EC 1.2.1.-). Catalysed by dihydrolipoyl dehydrogenase: lpdA (OE_4116F).
  Glutaryl-CoA => Crotonoyl-CoA. Glutaryl-CoA + Electron-transferring flavoprotein <=> Crotonoyl-CoA + Reduced electron-transferring flavoprotein + CO2 (R02488, EC 1.3.8.6). Catalysed by glutaryl-CoA dehydrogenase: acd6 (OE_4500R).
  Acetoacetyl-CoA => Acetyl-CoA. 2 Acetyl-CoA <=> CoA + Acetoacetyl-CoA (R00238, EC 2.3.1.9). Catalysed by acetyl-CoA C-acetyltransferase: acaB1 (OE_2011R), acaB2 (OE_2358F).
  5-Hydroxyindoleacetaldehyde => 5-Hydroxyindoleacetate. 5-Hydroxyindoleacetaldehyde + NAD+ + H2O <=> 5-Hydroxyindoleacetate + H+ + NADH (R04903, EC 1.2.1.3). Catalysed by aldehyde dehydrogenase (NAD+): aldH2, aldH1.

Compounds on the reference map, across all species:
Acetyl-CoA; L-Tryptophan; Anthranilate; 2-Oxoadipate; L-Kynurenine; Indolepyruvate; Acetoacetyl-CoA; Tryptamine; Indole; Glutaryl-CoA; 3-Hydroxyanthranilate; Indole-3-acetaldehyde; 5-Hydroxy-L-tryptophan; Serotonin; Crotonoyl-CoA; Indole-3-acetate; Indole-3-ethanol; N-Acetylserotonin; 7,8-Dihydroxykynurenate; (S)-3-Hydroxybutanoyl-CoA; 7,8-Dihydro-7,8-dihydroxykynurenate; 4-(2-Aminophenyl)-2,4-dioxobutanoate; Melatonin; 4-Hydroxy-2-quinolinecarboxylic acid; 2-Aminophenol; 2-Aminophenoxazin-3-one; N-Acetylisatin; 2-Aminomuconate; N-Acetylindoxyl; Xanthurenic acid; (Indol-3-yl)acetamide; L-Formylkynurenine; 2,3-Dihydroxyindole; Indole-3-acetaldehyde oxime; 3-Indoleacetonitrile; 3-Hydroxy-L-kynurenine; (Indol-3-yl)glycolaldehyde; gamma-Oxalocrotonate; 2-Formylaminobenzaldehyde; Quinolinate; 2-Aminomuconate semialdehyde; 2-Amino-3-carboxymuconate semialdehyde; 5-Hydroxyindoleacetaldehyde; 5-Hydroxyindoleacetate; 3-Hydroxykynurenamine; 4,8-Dihydroxyquinoline; 5-Hydroxykynurenamine; 4,6-Dihydroxyquinoline; Cinnavalininate; 5-(3'-Carboxy-3'-oxopropenyl)-4,6-dihydroxypicolinate; Formyl-N-acetyl-5-methoxykynurenamine; 6-Hydroxymelatonin; 3-Methylindolepyruvate; 4-(2-Amino-3-hydroxyphenyl)-2,4-dioxobutanoate; 5-Hydroxyindolepyruvate; Formyl-5-hydroxykynurenamine; 5-Hydroxy-N-formylkynurenine; 5-Hydroxykynurenine; 4-(2-Amino-5-hydroxyphenyl)-2,4-dioxobutanoate; Formylanthranilate; 5-(2'-Formylethyl)-4,6-dihydroxypicolinate; 5-(2'-Carboxyethyl)-4,6-dihydroxypicolinate; 5-(3'-Carboxy-3'-oxopropyl)-4,6-dihydroxypicolinate; Indoxyl; 5-Methoxytryptamine; 5-Methoxyindoleacetate; 6-Hydroxykynurenate; 8-Methoxykynurenate; 3-Methoxyanthranilate; 5-Hydroxyindoleacetylglycine; 3-Methyldioxyindole; 2-Formaminobenzoylacetate; Glucobrassicin; N-Methylserotonin; N-Methyltryptamine; Skatole; Picolinic acid; Indolylmethylthiohydroximate; Indolylmethyl-desulfoglucosinolate; S-(Indolylmethylthiohydroximoyl)-L-cysteine; N-Hydroxyl-tryptamine; (R)-(Indol-3-yl)lactate; 2-Oxoindole-3-acetate

Related pathways:
  Glycolysis / Gluconeogenesis; Benzoate degradation; Phenylalanine, tyrosine and tryptophan biosynthesis; Nicotinate and nicotinamide metabolism
